Purine metabolism in Alicyclobacillus acidocaldarius subsp. acidocaldarius DSM 446
Subsystem of KBase model GCF_000024285.1, a genome-scale metabolic model of Alicyclobacillus acidocaldarius subsp. acidocaldarius DSM 446. It holds 41 reactions and 28 genes.
The model file names no subsystems; reactions are grouped by the subsystem or pathway that their identifiers have in BiGG, VMH, KEGG or MetaCyc, so a group may be only a fragment of its pathway.

- Phosphate + Inosine <-> HYXN + Ribose 1-phosphate in the cytosol. inosine:phosphate alpha-D-ribosyltransferase (EC 2.4.2.1, 2.4.2.15), encoded by AACI_RS14045.
- PRPP + HYXN -> PPi + H+ + IMP in the cytosol. IMP:diphosphate phospho-D-ribosyltransferase (EC 2.4.2.8), encoded by AACI_RS01010.
- GTP + L-Aspartate + IMP -> Phosphate + GDP + 2 H+ + Adenylosuccinate in the cytosol. IMP:L-aspartate ligase (GDP-forming) (EC 6.3.4.4), encoded by AACI_RS11230.
- Adenylosuccinate <-> AMP + Fumarate in the cytosol. N6-(1,2-dicarboxyethyl)AMP AMP-lyase (fumarate-forming) (EC 4.3.2.2), encoded by AACI_RS02070.
- SAICAR <-> H+ + Fumarate + AICAR in the cytosol. 1-(5'-Phosphoribosyl)-5-amino-4-(N-succinocarboxamide)-imidazole AMP-lyase (EC 4.3.2.2), encoded by AACI_RS02070.
- 10-Formyltetrahydrofolate + AICAR <-> Tetrahydrofolate + FAICAR in the cytosol. 10-Formyltetrahydrofolate:5'-phosphoribosyl-5-amino-4-imidazolecarboxamide formyltransferase (EC 2.1.2.3), encoded by AACI_RS02105.
- 10-Formyltetrahydrofolate + GAR <-> H+ + Tetrahydrofolate + N-Formyl-GAR in the cytosol. 10-Formyltetrahydrofolate:5'-phosphoribosylglycinamide formyltransferase (EC 2.1.2.2), encoded by AACI_RS01120.
- H2O + ATP + L-Glutamine + N-Formyl-GAR -> ADP + Phosphate + L-Glutamate + H+ + 5'-Phosphoribosylformylglycinamidine in the cytosol. 5'-Phosphoribosylformylglycinamide:L-glutamine amido-ligase (ADP-forming) (EC 6.3.5.3), encoded by AACI_RS02090 and AACI_RS02085 and AACI_RS02080.
- ATP + 5'-Phosphoribosylformylglycinamidine <-> ADP + Phosphate + H+ + AIR in the cytosol. 2-(Formamido)-N1-(5-phosphoribosyl)acetamidine cyclo-ligase (ADP-forming) (EC 6.3.3.1), encoded by AACI_RS02100.
- H2O + IMP <-> FAICAR in the cytosol. IMP 1,2-hydrolase (decyclizing) (EC 2.1.2.3, 3.5.4.10), encoded by AACI_RS02105.
- H2O + NAD + IMP <-> NADH + H+ + XMP in the cytosol. IMP:NAD+ oxidoreductase (EC 1.1.1.205), encoded by AACI_RS00070.
- H2O + ATP + L-Glutamine + XMP -> PPi + AMP + L-Glutamate + 3 H+ + GMP in the cytosol. Xanthosine-5'-phosphate:L-glutamine amido-ligase (AMP-forming) (EC 6.3.5.2), encoded by AACI_RS02065.
- ATP + H+ + GMP <-> ADP + GDP in the cytosol. ATP:GMP phosphotransferase (EC 2.7.4.8), encoded by AACI_RS00355.
- Phosphate + Deoxyinosine <-> HYXN + deoxyribose-1-phosphate in the cytosol. Deoxyinosine:orthophosphate ribosyltransferase (EC 2.4.2.1, 2.4.2.4), encoded by AACI_RS14045.
- Phosphate + Deoxyadenosine <-> Adenine + deoxyribose-1-phosphate in the cytosol. Deoxyadenosine:orthophosphate ribosyltransferase (EC 2.4.2.1), encoded by AACI_RS14045.
- PRPP + Adenine -> PPi + AMP + H+ in the cytosol. AMP:diphosphate phospho-D-ribosyltransferase (EC 2.4.2.7, 2.4.2.8), encoded by AACI_RS10360.
- Phosphate + Adenosine <-> Adenine + Ribose 1-phosphate in the cytosol. Adenosine:phosphate alpha-D-ribosyltransferase (EC 2.4.2.1), encoded by AACI_RS14045.
- Phosphate + Guanosine <-> Guanine + Ribose 1-phosphate in the cytosol. guanosine:phosphate alpha-D-ribosyltransferase (EC 2.4.2.1, 2.4.2.15), encoded by AACI_RS14045.
- PRPP + Guanine -> PPi + H+ + GMP in the cytosol. GMP:diphosphate 5-phospho-alpha-D-ribosyltransferase (EC 2.4.2.22, 2.4.2.7, 2.4.2.8), encoded by AACI_RS01010.
- Phosphate + Deoxyguanosine <-> Guanine + deoxyribose-1-phosphate in the cytosol. Deoxyguanosine:orthophosphate ribosyltransferase (EC 2.4.2.1, 2.4.2.4), encoded by AACI_RS14045.
- Phosphate + Xanthosine <-> XAN + Ribose 1-phosphate in the cytosol. Xanthosine:orthophosphate ribosyltransferase (EC 2.4.2.-, 2.4.2.1), encoded by AACI_RS14045.
- PRPP + XAN -> PPi + H+ + XMP in the cytosol. XMP:pyrophosphate phosphoribosyltransferase (EC 2.4.2.22, 2.4.2.8), encoded by AACI_RS01010.
- ATP + APS <-> ADP + 3-phosphoadenylylsulfate + H+ in the cytosol. ATP:adenylylsulfate 3'-phosphotransferase (EC 2.7.1.25), encoded by AACI_RS03230.
- ATP + AMP + H+ <-> 2 ADP in the cytosol. ATP:AMP phosphotransferase (EC 2.7.4.3), encoded by AACI_RS13340.
- H+ + 5'-Phosphoribosyl-4-carboxy-5-aminoimidazole -> CO2 + AIR in the cytosol. 1-(5-Phospho-D-ribosyl)-5-amino-4-imidazolecarboxylate carboxy-lyase (EC 4.1.1.21), encoded by (AACI_RS10530 and AACI_RS10525) or AACI_RS10525 or AACI_RS10530.
- 5-Hydroxy-2-oxo-4-ureido-2,5-dihydro-1H-imidazole-5-carboxylate -> CO2 + (R)-Allantoin in the cytosol. rxn04457, no gene assigned.
- H2O + L-Glutamine + PRPP -> PPi + L-Glutamate + H+ + 5-Phosphoribosylamine in the cytosol. 5-phosphoribosylamine:diphosphate phospho-alpha-D-ribosyltransferase (glutamate-amidating) (EC 2.4.2.14), encoded by AACI_RS02095.
- ATP + Glycine + 5-Phosphoribosylamine -> ADP + Phosphate + H+ + GAR in the cytosol. 5-Phospho-D-ribosylamine:glycine ligase (ADP-forming) (EC 6.3.4.13), encoded by AACI_RS02110.
- ATP + GDP <-> ADP + GTP in the cytosol. ATP:GDP phosphotransferase (EC 2.7.4.6), encoded by AACI_RS08315.
- ATP + H+ + dGMP <-> ADP + dGDP in the cytosol. ATP:(d)GMP phosphotransferase (EC 2.7.4.12, 2.7.4.8), encoded by AACI_RS00355.
- ATP + dGDP <-> ADP + dGTP in the cytosol. ATP:dGDP phosphotransferase (EC 2.7.4.6), encoded by AACI_RS08315.
- H2O + dGTP <-> Deoxyguanosine + Triphosphate in the cytosol. dGTP triphosphohydrolase (EC 3.1.5.1), encoded by AACI_RS05195.
- ATP + L-Aspartate + 5'-Phosphoribosyl-4-carboxy-5-aminoimidazole -> ADP + Phosphate + H+ + SAICAR in the cytosol. 1-(5-Phosphoribosyl)-5-amino-4-carboxyimidazole:L-aspartate ligase (ADP-forming) (EC 6.3.2.6), encoded by AACI_RS02075.
- ATP + IDP <-> ADP + ITP in the cytosol. ATP:IDP phosphotransferase (EC 2.7.4.6), encoded by AACI_RS08315.
- H2O + ADPribose -> AMP + 2 H+ + ribose-5-phosphate in the cytosol. ADPribose ribophosphohydrolase (EC 3.6.1.-, 3.6.1.13, 3.6.1.21), encoded by AACI_RS08640 and AACI_RS10920.
- ADP + trdrd -> H2O + dADP + trdox in the cytosol. 2'-Deoxyadenosine 5'-diphosphate:oxidized-thioredoxin 2'-oxidoreductase (EC 1.17.4.1), encoded by AACI_RS07875 or AACI_RS07870.
- ATP + H+ + dAMP <-> ADP + dADP in the cytosol. ATP:dAMP phosphotransferase (EC 2.7.4.11, 2.7.4.3), encoded by AACI_RS13340.
- ATP + dADP <-> ADP + dATP in the cytosol. ATP:dADP phosphotransferase (EC 2.7.4.6), encoded by AACI_RS08315.
- ATP + GTP <-> AMP + 2 H+ + Guanosine 5'-triphosphate,3'-diphosphate in the cytosol. ATP:GTP 3'-diphosphotransferase (EC 2.7.6.5), encoded by AACI_RS10355.
- GDP + trdrd -> H2O + dGDP + trdox in the cytosol. 2'-Deoxyguanosine 5'-diphosphate:oxidized-thioredoxin 2'-oxidoreductase (EC 1.17.4.1), encoded by AACI_RS07875 or AACI_RS07870.
- Adenosine 3-5-bisphosphate + Sulfate + 2 H+ -> H2O + 3-phosphoadenylylsulfate in the cytosol. 3'-phosphoadenylyl-sulfate sulfohydrolase (EC 3.6.1.9, 3.6.2.2), no gene assigned.